One subsystem of AGORA2 Enterococcus faecium UAA1280, a genome-scale metabolic model of Enterococcus faecium UAA1280, version 2.01: 9 reactions and 13 genes.

reaction | equation | compartment | EC | gene rule | PMID
1,4-beta-D-Glucan glucohydrolase | cellobiose + H2O -> 2 D-glucose | cytosol | 3.2.1.21 | UA3_RS13340 or UA3_RS09095 or UA3_RS03060 or UA3_RS01525 or UA3_RS03070 or UA3_RS04920 or UA3_RS04905 | -
beta-glucosidase (methyl-alpha-D-glucoside) | H2O + alpha-Methyl-D-glucoside <-> D-glucose + methanol | cytosol | 3.2.1.21 | UA3_RS04905 or UA3_RS04920 or UA3_RS03070 or UA3_RS09095 or UA3_RS13340 or UA3_RS03060 or UA3_RS01525 | -
beta-glucosidase | H2O + beta-Methylglucoside <-> D-glucose + methanol | cytosol | 3.2.1.21 | UA3_RS04920 or UA3_RS03070 or UA3_RS04905 or UA3_RS03060 or UA3_RS01525 or UA3_RS09095 or UA3_RS13340 | -
Maltose phosphorylase | Maltose + phosphate <-> beta D-Glucose 1-phosphate + D-glucose | cytosol | 2.4.1.8 | (UA3_RS02025 or UA3_RS14215) and (UA3_RS14215 or UA3_RS02025) | -
alpha,alpha-Trehalose:orthophosphate beta-D-glucosyltransferase | phosphate + Trehalose <-> beta D-Glucose 1-phosphate + D-glucose | cytosol | 2.4.1.64 | (UA3_RS14215 or UA3_RS02025) and (UA3_RS02025 or UA3_RS14215) | -
Alpha-Glucosidase | H2O + Maltose -> 2 D-glucose | cytosol | 3.2.1.20 | UA3_RS07380 | -
maltose-6-phosphate hydrolase | H2O + Maltose 6-phosphate -> D-Glucose 6-phosphate + D-glucose | cytosol | 3.2.1.122 | UA3_RS05975 | -
maltose O-acetyltransferase | Acetyl-CoA + Maltose <-> Acetyl-maltose + CoA | cytosol | 2.3.1.79 | UA3_RS00930 | -
trehalose-6-phosphate hydrolase | H2O + alpha,alpha-Trehalose 6-phosphate -> D-Glucose 6-phosphate + D-glucose | cytosol | 3.2.1.93 | UA3_RS02225 | -

Genes: UA3_RS13340, UA3_RS09095, UA3_RS03060, UA3_RS01525, UA3_RS03070, UA3_RS04920, UA3_RS04905, UA3_RS07380, UA3_RS05975, UA3_RS00930, UA3_RS02025, UA3_RS14215, UA3_RS02225

Subsystem: Starch and sucrose metabolism